One subsystem of output (mishakula-group/BioEMMA_article), a genome-scale metabolic model of an organism or community that the file does not name: 30 reactions and 11 genes.

1. NAD+ phosphohydrolase, EC 3.6.1.22
   H2O + NAD → 2 H+ + AMP + Nicotinamide ribonucleotide  (cytosol)
   Genes: BJKHBEAE_00833 or BJKHBEAE_01055 or BJKHBEAE_02137 or BJKHBEAE_03453 or BJKHBEAE_04067
   KEGG R00103; MetaNetX MNXR101861

2. Nicotinamide ribonucleotide phosphohydrolase, EC 3.1.3.5
   H2O + Nicotinamide ribonucleotide → Phosphate + N-Ribosylnicotinamide  (cytosol)
   Genes: BJKHBEAE_00796 or BJKHBEAE_02280 or BJKHBEAE_02450 or BJKHBEAE_02545 or BJKHBEAE_02708 or BJKHBEAE_03746
   KEGG R02323; MetaNetX MNXR101970

3. FAD nucleotidohydrolase, EC 3.6.1.23, 3.6.1.9
   H2O + FAD → 2 H+ + AMP + FMN  (cytosol)
   Genes: BJKHBEAE_00833 or BJKHBEAE_01055 or BJKHBEAE_02137 or BJKHBEAE_03453
   KEGG R00160; MetaNetX MNXR99209

4. Adenosine 5'-monophosphate phosphohydrolase, EC 3.1.3.5
   H2O + AMP → Phosphate + Adenosine  (cytosol)
   Genes: BJKHBEAE_00796 or BJKHBEAE_02280 or BJKHBEAE_02450 or BJKHBEAE_02545 or BJKHBEAE_02708 or BJKHBEAE_03746
   KEGG R00183; MetaNetX MNXR102037

5. UDP-glucose glucophosphohydrolase, EC 3.6.1.23, 3.6.1.9
   H2O + UDP-glucose → 2 H+ + UMP + Glucose-1-phosphate  (cytosol)
   Genes: BJKHBEAE_00833 or BJKHBEAE_01055 or BJKHBEAE_02137 or BJKHBEAE_03453
   MetaNetX MNXR105070

6. Uridine 5'-monophosphate phosphohydrolase, EC 3.1.3.5
   H2O + UMP → Phosphate + Uridine  (cytosol)
   Genes: BJKHBEAE_00796 or BJKHBEAE_02280 or BJKHBEAE_02450 or BJKHBEAE_02545 or BJKHBEAE_02708 or BJKHBEAE_03746
   KEGG R00963; MetaNetX MNXR102032

7. GTP diphosphohydrolase (diphosphate-forming), EC 3.6.1.23, 3.6.1.9
   H2O + GTP → PPi + 2 H+ + GMP  (cytosol)
   Genes: BJKHBEAE_00833 or BJKHBEAE_01055 or BJKHBEAE_02137 or BJKHBEAE_03453
   KEGG R00426; MetaNetX MNXR102052

8. Guanosine 5'-monophosphate phosphohydrolase, EC 3.1.3.5
   H2O + GMP → Phosphate + Guanosine  (cytosol)
   Genes: BJKHBEAE_00796 or BJKHBEAE_02280 or BJKHBEAE_02450 or BJKHBEAE_02545 or BJKHBEAE_02708 or BJKHBEAE_03746
   KEGG R01227; MetaNetX MNXR100381

9. 3'-phosphoadenylyl-sulfate sulfohydrolase, EC 3.6.1.23, 3.6.1.9
   H2O + 3-phosphoadenylylsulfate → 2 H+ + Adenosine 3-5-bisphosphate + Sulfate  (cytosol)
   Genes: BJKHBEAE_00833 or BJKHBEAE_01055 or BJKHBEAE_02137 or BJKHBEAE_03453
   KEGG R00507; MetaNetX MNXR102378

10. Cytidine-5'-monophosphate phosphohydrolase, EC 3.1.3.5
   H2O + CMP → Phosphate + Cytidine  (cytosol)
   Genes: BJKHBEAE_00796 or BJKHBEAE_02280 or BJKHBEAE_02450 or BJKHBEAE_02545 or BJKHBEAE_02708 or BJKHBEAE_03746
   KEGG R00511; MetaNetX MNXR102034

11. Uridine triphosphate pyrophosphohydrolase, EC 3.6.1.23, 3.6.1.9
   H2O + UTP → PPi + 2 H+ + UMP  (cytosol)
   Genes: BJKHBEAE_00833 or BJKHBEAE_01055 or BJKHBEAE_02137 or BJKHBEAE_03453
   KEGG R00662; MetaNetX MNXR102055

12. Inosine 5'-triphosphate pyrophosphohydrolase, EC 3.6.1.23, 3.6.1.9
   H2O + ITP → PPi + 2 H+ + IMP  (cytosol)
   Genes: BJKHBEAE_00833 or BJKHBEAE_01055 or BJKHBEAE_02137 or BJKHBEAE_03453
   KEGG R00720; MetaNetX MNXR102056

13. Inosine 5'-monophosphate phosphohydrolase, EC 3.1.3.5
   H2O + IMP → Phosphate + Inosine  (cytosol)
   Genes: BJKHBEAE_00796 or BJKHBEAE_02280 or BJKHBEAE_02450 or BJKHBEAE_02545 or BJKHBEAE_02708 or BJKHBEAE_03746
   KEGG R01126; MetaNetX MNXR102030

14. Thymidylate 5'-phosphohydrolase, EC 3.1.3.5
   H2O + dTMP → Phosphate + Thymidine  (cytosol)
   Genes: BJKHBEAE_00796 or BJKHBEAE_02280 or BJKHBEAE_02450 or BJKHBEAE_02545 or BJKHBEAE_02708 or BJKHBEAE_03746
   KEGG R01569; MetaNetX MNXR102035

15. 2'-Deoxycytidine 5'-monophosphate phosphohydrolase, EC 3.1.3.5
   H2O + dCMP → Phosphate + Deoxycytidine  (cytosol)
   Genes: BJKHBEAE_00796 or BJKHBEAE_02280 or BJKHBEAE_02450 or BJKHBEAE_02545 or BJKHBEAE_02708 or BJKHBEAE_03746
   KEGG R01664; MetaNetX MNXR102033

16. 2'-Deoxyguanosine 5'-triphosphate diphosphohydrolase, EC 3.6.1.23, 3.6.1.9
   H2O + dGTP → PPi + 2 H+ + dGMP  (cytosol)
   Genes: BJKHBEAE_00833 or BJKHBEAE_01055 or BJKHBEAE_02137 or BJKHBEAE_03453
   KEGG R01855; MetaNetX MNXR102049

17. 2'-Deoxyguanosine 5'-monophosphate phosphohydrolase, EC 3.1.3.5
   H2O + dGMP → Phosphate + Deoxyguanosine  (cytosol)
   Genes: BJKHBEAE_00796 or BJKHBEAE_02280 or BJKHBEAE_02450 or BJKHBEAE_02545 or BJKHBEAE_02708 or BJKHBEAE_03746
   KEGG R01968; MetaNetX MNXR102038

18. 2'-Deoxyadenosine 5'-monophosphate phosphohydrolase, EC 3.1.3.5
   H2O + dAMP → Phosphate + Deoxyadenosine  (cytosol)
   Genes: BJKHBEAE_00796 or BJKHBEAE_02280 or BJKHBEAE_02450 or BJKHBEAE_02545 or BJKHBEAE_02708 or BJKHBEAE_03746
   KEGG R02088; MetaNetX MNXR102036

19. dUTP nucleotidohydrolase, EC 3.6.1.23, 3.6.1.9
   H2O + dUTP → PPi + 2 H+ + dUMP  (cytosol)
   Genes: BJKHBEAE_00833 or BJKHBEAE_01055 or BJKHBEAE_02137 or BJKHBEAE_03453
   KEGG R02100; MetaNetX MNXR97822

20. 2'-Deoxyuridine 5'-monophosphate phosphohydrolase, EC 3.1.3.5
   H2O + dUMP → Phosphate + Deoxyuridine  (cytosol)
   Genes: BJKHBEAE_00796 or BJKHBEAE_02280 or BJKHBEAE_02450 or BJKHBEAE_02545 or BJKHBEAE_02708 or BJKHBEAE_03746
   KEGG R02102; MetaNetX MNXR102028

21. XTP pyrophosphohydrolase, EC 3.6.1.23, 3.6.1.9
   H2O + XTP → PPi + 2 H+ + XMP  (cytosol)
   Genes: BJKHBEAE_00833 or BJKHBEAE_01055 or BJKHBEAE_02137 or BJKHBEAE_03453
   KEGG R02720; MetaNetX MNXR102051

22. Xanthosine 5'-phosphate phosphohydrolase, EC 3.1.3.5
   H2O + XMP → Phosphate + Xanthosine  (cytosol)
   Genes: BJKHBEAE_00796 or BJKHBEAE_02280 or BJKHBEAE_02450 or BJKHBEAE_02545 or BJKHBEAE_02708 or BJKHBEAE_03746
   KEGG R02719; MetaNetX MNXR102029

23. Deamino-NAD+ nucleotidohydrolase, EC 3.6.1.22
   H2O + Deamido-NAD → 2 H+ + AMP + Nicotinate ribonucleotide  (cytosol)
   Genes: BJKHBEAE_00833 or BJKHBEAE_01055 or BJKHBEAE_02137 or BJKHBEAE_03453 or BJKHBEAE_04067
   KEGG R03004; MetaNetX MNXR97624

24. Nicotinate D-ribonucleotide phosphohydrolase, EC 3.1.3.5
   H2O + Nicotinate ribonucleotide → Phosphate + Nicotinate D-ribonucleoside  (cytosol)
   Genes: BJKHBEAE_00796 or BJKHBEAE_02280 or BJKHBEAE_02450 or BJKHBEAE_02545 or BJKHBEAE_02708 or BJKHBEAE_03746
   KEGG R03346; MetaNetX MNXR102027

25. Dephospho-CoA nucleotidohydrolase, EC 3.6.1.23, 3.6.1.9
   H2O + Dephospho-CoA → 2 H+ + AMP + Phosphopantetheine  (cytosol)
   Genes: BJKHBEAE_00833 or BJKHBEAE_01055 or BJKHBEAE_02137 or BJKHBEAE_03453
   KEGG R03036; MetaNetX MNXR97763

26. 2'-Deoxyinosine-5'-triphosphate pyrophosphohydrolase, EC 3.6.1.23, 3.6.1.9
   H2O + dITP → PPi + 2 H+ + dIMP  (cytosol)
   Genes: BJKHBEAE_00833 or BJKHBEAE_01055 or BJKHBEAE_02137 or BJKHBEAE_03453
   KEGG R03531; MetaNetX MNXR102050

27. 5'-nucleotidase (dIMP), EC 3.1.3.5
   H2O + dIMP → Phosphate + Deoxyinosine  (cytosol)
   Genes: BJKHBEAE_00796 or BJKHBEAE_02280 or BJKHBEAE_02450 or BJKHBEAE_02545 or BJKHBEAE_02708 or BJKHBEAE_03746

28. 5'-ribonucleotide phosphohydrolase, EC 3.1.3.5
   H2O + 5'-Ribonucleotide → Phosphate + H+ + Ribonucleoside  (cytosol)
   Genes: BJKHBEAE_00796 or BJKHBEAE_02280 or BJKHBEAE_02450 or BJKHBEAE_02545 or BJKHBEAE_02708 or BJKHBEAE_03746
   KEGG R07297; MetaNetX MNXR110972

29. Dinucleotide nucleotidohydrolase, EC 3.6.1.23, 3.6.1.9
   H2O + Dinucleotide → 2 Mononucleotide  (cytosol)
   Genes: BJKHBEAE_00833 or BJKHBEAE_01055 or BJKHBEAE_02137 or BJKHBEAE_03453
   KEGG R00056; MetaNetX MNXR106363

30. inosine triphosphate pyrophosphatase, EC 3.6.1.23, 3.6.1.9
   H2O + 6-Thioinosine-5'-triphosphate → PPi + H+ + 6-Thioinosine 5'-monophosphate  (cytosol)
   Genes: BJKHBEAE_00833 or BJKHBEAE_01055 or BJKHBEAE_02137 or BJKHBEAE_03453
   KEGG R08243; MetaNetX MNXR111800

Genes: BJKHBEAE_00833, BJKHBEAE_01055, BJKHBEAE_02137, BJKHBEAE_03453, BJKHBEAE_04067, BJKHBEAE_00796, BJKHBEAE_02280, BJKHBEAE_02450, BJKHBEAE_02545, BJKHBEAE_02708, BJKHBEAE_03746

Subsystem: tunicamycin biosynthesis